Benzoate degradation - Streptomyces sp. RLB1-33
KEGG pathway strl00362
Organism: Streptomyces sp. RLB1-33 (Prokaryotes > Bacteria > Actinomycetota > Streptomyces)
Projected from a reference pathway through KEGG orthologs, so not all of it need apply to this organism.
Class: Metabolism > Xenobiotics biodegradation and metabolism

Catechol ortho-cleavage, catechol => 3-oxoadipate (module M00568, partly present)
Step 1: Catechol => cis,cis-Muconate. Catechol + Oxygen <=> cis,cis-Muconate (R00817, EC 1.13.11.1). Catalysed by catechol 1,2-dioxygenase: HEP84_53825.
Step 2: cis,cis-Muconate <=> (S)-5-Oxo-2,5-dihydrofuran-2-acetate. Reaction R06989. No gene is listed for this step.
Step 3: (S)-5-Oxo-2,5-dihydrofuran-2-acetate <=> 2-Oxo-2,3-dihydrofuran-5-acetate. Reaction R06990. No gene is listed for this step.
Step 4: 2-Oxo-2,3-dihydrofuran-5-acetate => 3-Oxoadipate. 2-Oxo-2,3-dihydrofuran-5-acetate + H2O <=> 3-Oxoadipate (R02991, EC 3.1.1.24). Catalysed by 3-oxoadipate enol-lactonase: HEP84_08745; 3-oxoadipate enol-lactonase / 4-carboxymuconolactone decarboxylase: pcaC (HEP84_40315), pcaD (HEP84_43300).

Further reactions
- 2-Hydroxycyclohexane-1-carbonyl-CoA => 2-Oxocyclohexane-1-carbonyl-CoA. 2-Hydroxycyclohexane-1-carbonyl-CoA + NAD+ <=> 2-Oxocyclohexane-1-carbonyl-CoA + NADH + H+ (R05582, EC 1.1.1.-). Catalysed by 2-hydroxycyclohexanecarboxyl-CoA dehydrogenase: HEP84_04160.
- Cyclohexane-1-carboxylate => trans-4-Hydroxycyclohexanecarboxylate. Cyclohexane-1-carboxylate + 2 Reduced ferredoxin + Oxygen + 2 H+ <=> trans-4-Hydroxycyclohexanecarboxylate + 2 Oxidized ferredoxin + H2O (R13327, EC 1.14.15.40). Catalysed by 3-phenylpropionate/trans-cinnamate dioxygenase ferredoxin reductase component: HEP84_16505, HEP84_18670.
- 2-Hydroxymuconate <=> gamma-Oxalocrotonate (R03966, EC 5.3.2.6). Catalysed by 4-oxalocrotonate tautomerase: HEP84_08450.
- Benzene-1,2,4-triol => 3-Hydroxy-cis,cis-muconate. Benzene-1,2,4-triol + Oxygen <=> 3-Hydroxy-cis,cis-muconate (R04061, EC 1.13.11.37). Catalysed by hydroxyquinol 1,2-dioxygenase: HEP84_44160.
- 2-Maleylacetate => 3-Oxoadipate. 3-Oxoadipate + NAD+ <=> 2-Maleylacetate + NADH + H+ (R02988, EC 1.3.1.32). Catalysed by maleylacetate reductase: HEP84_44165, HEP84_53820.
- 3-Oxoadipyl-CoA => Succinyl-CoA + Acetyl-CoA. Succinyl-CoA + Acetyl-CoA <=> CoA + 3-Oxoadipyl-CoA (R00829, EC 2.3.1.16). Catalysed by acetyl-CoA acyltransferase: HEP84_03920, HEP84_11525, HEP84_15995, HEP84_17655, HEP84_17815, HEP84_38045.
- 2-Maleylacetate => 3-Oxoadipate. 3-Oxoadipate + NADP+ <=> 2-Maleylacetate + NADPH + H+ (R02989, EC 1.3.1.32). Catalysed by maleylacetate reductase: HEP84_44165, HEP84_53820.
- 3,4-Dihydroxybenzoate => 3-Carboxy-cis,cis-muconate. 3,4-Dihydroxybenzoate + Oxygen <=> 3-Carboxy-cis,cis-muconate (R01631, EC 1.13.11.3). Catalysed by protocatechuate 3,4-dioxygenase, alpha subunit: pcaG (HEP84_43310); protocatechuate 3,4-dioxygenase, beta subunit: pcaH (HEP84_43315).
- 2-Carboxy-2,5-dihydro-5-oxofuran-2-acetate <=> 2-Oxo-2,3-dihydrofuran-5-acetate. 2-Carboxy-2,5-dihydro-5-oxofuran-2-acetate <=> 2-Oxo-2,3-dihydrofuran-5-acetate + CO2 (R03470, EC 4.1.1.44). Catalysed by 4-carboxymuconolactone decarboxylase: HEP84_04165, HEP84_13070, HEP84_36195, HEP84_40775; 3-oxoadipate enol-lactonase / 4-carboxymuconolactone decarboxylase: pcaC, pcaD.
- Parapyruvate => Pyruvate. Parapyruvate <=> 2 Pyruvate (R00008, EC 4.1.3.17). Catalysed by 4-hydroxy-4-methyl-2-oxoglutarate aldolase: HEP84_03300, HEP84_47445.
- 4-Hydroxybenzoate <=> 3,4-Dihydroxybenzoate. 4-Hydroxybenzoate + Oxygen + NADPH + H+ <=> 3,4-Dihydroxybenzoate + NADP+ + H2O (R01298, EC 1.14.13.2). Catalysed by p-hydroxybenzoate 3-monooxygenase: HEP84_22330, HEP84_45055, HEP84_48005.
- 3-Hydroxypimeloyl-CoA => 3-Oxopimeloyl-CoA. 3-Hydroxypimeloyl-CoA + NAD+ <=> 3-Oxopimeloyl-CoA + NADH + H+ (R05305, EC 1.1.1.35). Catalysed by 3-hydroxyacyl-CoA dehydrogenase / enoyl-CoA hydratase / 3-hydroxybutyryl-CoA epimerase: HEP84_43560.
- 3-Oxopimeloyl-CoA => Glutaryl-CoA. 3-Oxopimeloyl-CoA + CoA <=> Glutaryl-CoA + Acetyl-CoA (R05586, EC 2.3.1.16). Catalysed by acetyl-CoA acyltransferase: HEP84_03920, HEP84_11525, HEP84_15995, HEP84_17655, HEP84_17815, HEP84_38045.
- Glutaryl-CoA => Crotonoyl-CoA. Glutaryl-CoA + Electron-transferring flavoprotein <=> Crotonoyl-CoA + Reduced electron-transferring flavoprotein + CO2 (R02488, EC 1.3.8.6). Catalysed by glutaryl-CoA dehydrogenase: HEP84_00705, HEP84_01390.
- Crotonoyl-CoA => (S)-3-Hydroxybutanoyl-CoA. (S)-3-Hydroxybutanoyl-CoA <=> Crotonoyl-CoA + H2O (R03026, EC 4.2.1.17). Catalysed by enoyl-CoA hydratase: HEP84_34770; 3-hydroxyacyl-CoA dehydrogenase / enoyl-CoA hydratase / 3-hydroxybutyryl-CoA epimerase: HEP84_43560.
- (S)-3-Hydroxybutanoyl-CoA => Acetoacetyl-CoA. (S)-3-Hydroxybutanoyl-CoA + NADP+ <=> Acetoacetyl-CoA + NADPH + H+ (R01976, EC 1.1.1.157). Catalysed by 3-hydroxybutyryl-CoA dehydrogenase: HEP84_13130, HEP84_26925, HEP84_34360, HEP84_40890, HEP84_45555.
- Acetoacetyl-CoA => Acetyl-CoA. 2 Acetyl-CoA <=> CoA + Acetoacetyl-CoA (R00238, EC 2.3.1.16, 2.3.1.9). Catalysed by acetyl-CoA C-acetyltransferase: HEP84_04030, HEP84_07380, HEP84_22305, HEP84_29810, HEP84_34440, HEP84_43555; acetyl-CoA acyltransferase: HEP84_03920, HEP84_11525, HEP84_15995, HEP84_17655, HEP84_17815, HEP84_38045.
- 4-Methoxybenzoate => 4-Hydroxybenzoate. 4-Methoxybenzoate + Reduced acceptor + Oxygen <=> 4-Hydroxybenzoate + Formaldehyde + Acceptor + H2O (R01306, EC 1.14.99.15). Catalysed by 4-methoxybenzoate monooxygenase (O-demethylating): HEP84_39535.
- 2,3-Dihydroxybenzoate => Catechol. 2,3-Dihydroxybenzoate <=> Catechol + CO2 (R00821, EC 4.1.1.46). Catalysed by 2,3-dihydroxybenzoate decarboxylase: HEP84_07695.
- (1E)-4-Oxobut-1-ene-1,2,4-tricarboxylate => 4-Carboxy-4-hydroxy-2-oxoadipate. 4-Carboxy-4-hydroxy-2-oxoadipate <=> (1E)-4-Oxobut-1-ene-1,2,4-tricarboxylate + H2O (R04478, EC 4.2.1.83). Catalysed by 4-oxalomesaconate hydratase: HEP84_03305.
- 4-Carboxy-4-hydroxy-2-oxoadipate <=> Oxaloacetate + Pyruvate (R00350, EC 4.1.3.17). Catalysed by 4-hydroxy-4-methyl-2-oxoglutarate aldolase: HEP84_03300, HEP84_47445.
- (1E)-4-Oxobut-1-ene-1,2,4-tricarboxylate <=> (1E,3E)-4-Hydroxybuta-1,3-diene-1,2,4-tricarboxylate (R07839, EC 5.3.2.8). Catalysed by 4-oxalomesaconate tautomerase: HEP84_03295.

Other genes on the map
- HEP84_53855: 3-oxoacid CoA-transferase subunit
- HEP84_53860: 3-oxoacid CoA-transferase subunit
